D-Arginine and D-ornithine metabolism in Filifactor alocis (strain ATCC 35896 / D40 B5)
Subsystem of Path2Models BMID000000140685, a genome-scale metabolic model of Filifactor alocis (strain ATCC 35896 / D40 B5). It holds 1 reaction.
The model assigns no subsystems; reactions are grouped by the KEGG pathway of their KEGG reaction, so a group may be only a fragment of its pathway. Arrows are two-way because the pipeline did not curate directions.

reaction | equation | compartment | EC | gene rule | PMID
ornithine racemase | L-ornithinium(1+) ⇌ D-ornithinium(1+) | intracellular | 5.1.1.10, 5.1.1.12, 5.1.1.9 | - | -